Glycolysis / Gluconeogenesis in Yarrowia lipolytica (strain CLIB 122 / E 150)
Subsystem of Path2Models BMID000000140996, a genome-scale metabolic model of Yarrowia lipolytica (strain CLIB 122 / E 150). It holds 40 reactions and 46 genes.
The model assigns no subsystems; reactions are grouped by the KEGG pathway of their KEGG reaction, so a group may be only a fragment of its pathway. Arrows are two-way because the pipeline did not curate directions.

- D-fructofuranose 1,6-bisphosphate(4-) <=> D-glyceraldehyde 3-phosphate + glycerone phosphate in the intracellular. D-fructose-1,6-bisphosphate D-glyceraldehyde-3-phosphate-lyase (glycerone-phosphate-forming) (EC 4.1.2.13), encoded by YALI0E26004g. KEGG R01068, R01070.
- H(+) + NADH(2-) + 3-phosphonato-D-glyceroyl phosphate(4-) <=> D-glyceraldehyde 3-phosphate + NAD(+) + phosphate in the intracellular. D-glyceraldehyde-3-phosphate:NAD+ oxidoreductase (phosphorylating) (EC 1.2.1.12, 1.2.1.13, 1.2.1.59), encoded by YALI0C06369g. KEGG R01061.
- glycerone phosphate <=> D-glyceraldehyde 3-phosphate in the intracellular. D-glyceraldehyde-3-phosphate aldose-ketose-isomerase (EC 5.3.1.1), encoded by YALI0F01584g or YALI0F05214g. KEGG R01015.
- H(+) + 3-phosphonato-D-glyceroyl phosphate(4-) + NADPH <=> NADP(+) + D-glyceraldehyde 3-phosphate + phosphate in the intracellular. D-glyceraldehyde-3-phosphate:NADP+ oxidoreductase (phosphorylating) (EC 1.2.1.13, 1.2.1.59), encoded by YALI0C06369g. KEGG R01063.
- H2O + NADP(+) + acetaldehyde <=> 2 H(+) + acetate + NADPH in the intracellular. Acetaldehyde:NADP+ oxidoreductase (EC 1.2.1.3, 1.2.1.4, 1.2.1.5), encoded by YALI0D07942g or YALI0F04444g or YALI0B01298g or YALI0C03025g or YALI0E00264g or YALI0F23793g. KEGG R00711.
- H2O + acetaldehyde + NAD(+) <=> 2 H(+) + NADH(2-) + acetate in the intracellular. Acetaldehyde:NAD+ oxidoreductase (EC 1.17.1.4, 1.2.1.18, 1.2.1.19, 1.2.1.21, 1.2.1.22, 1.2.1.24, 1.2.1.28, 1.2.1.3, 1.2.1.31, 1.2.1.32, 1.2.1.36, 1.2.1.39, 1.2.1.41, 1.2.1.46, 1.2.1.47, 1.2.1.48, 1.2.1.5, 1.2.1.69, 1.2.1.8, 1.5.1.12), encoded by YALI0B01298g or YALI0C03025g or YALI0E00264g or YALI0F23793g or YALI0D07942g or YALI0F04444g. KEGG R00710.
- diphosphate(3-) + AMP + acetyl-CoA(4-) <=> CoA + acetate + ATP in the intracellular. Acetate:CoA ligase (AMP-forming) (EC 6.2.1.1), encoded by YALI0F05962g. KEGG R00235.
- CoA + acetate + ATP <=> acetyl-CoA(4-) + ADP + phosphate in the intracellular. Acetate:CoA ligase (ADP-forming) (EC 6.2.1.13), encoded by YALI0F05962g. KEGG R00229.
- dihydrolipoylprotein + acetyl-CoA(4-) <=> CoA + [Dihydrolipoyllysine-residue acetyltransferase] S-acetyldihydrolipoyllysine in the intracellular. acetyl-CoA:enzyme N6-(dihydrolipoyl)lysine S-acetyltransferase (EC 2.3.1.12), encoded by YALI0D23683g or YALI0D10131g or YALI0D20768g or YALI0E27005g or YALI0F20702g. KEGG R02569.
- H(+) + [Dihydrolipoyllysine-residue acetyltransferase] S-acetyldihydrolipoyllysine + Thiamine diphosphate <=> 2-Hydroxyethyl-ThPP + Enzyme N6-(lipoyl)lysine in the intracellular. R03270 (EC 1.2.4.1), encoded by YALI0E27005g or YALI0F20702g or YALI0D10131g or YALI0D20768g or YALI0D23683g. KEGG R03270.
- H(+) + acetaldehyde + Thiamine diphosphate <=> 2-Hydroxyethyl-ThPP in the intracellular. R00755 (EC 4.1.1.1), encoded by YALI0D10131g. KEGG R00755.
- H(+) + H(+) + pyruvate + Thiamine diphosphate <=> CO(2) + 2-Hydroxyethyl-ThPP in the intracellular. pyruvate:thiamin diphosphate acetaldehydetransferase (decarboxylating) (EC 1.2.4.1, 2.2.1.6, 4.1.1.1), encoded by YALI0D10131g or YALI0E27005g or YALI0F20702g or YALI0C00253g or YALI0C09636g or YALI0D20768g or YALI0D23683g. KEGG R00014.
- CO(2) + ADP + phosphoenolpyruvate <=> ATP + oxaloacetate in the intracellular. ATP:oxaloacetate carboxy-lyase (transphosphorylating;phosphoenolpyruvate-forming) (EC 4.1.1.49), encoded by YALI0C16995g. KEGG R00341.
- H(+) + oxaloacetate + GTP <=> CO(2) + GDP(2-) + phosphoenolpyruvate in the intracellular. GTP:oxaloacetate carboxy-lyase (adding GTP;phosphoenolpyruvate-forming) (EC 4.1.1.32), encoded by YALI0C16995g. KEGG R00431.
- H(+) + CO(2) + reduced ferredoxin + acetyl-CoA(4-) <=> CoA + oxidized ferredoxin + pyruvate in the intracellular. pyruvate:ferredoxin 2-oxidoreductase (CoA-acetylating) (EC 1.2.7.-, 1.2.7.1), encoded by YALI0D20768g or YALI0D23683g or YALI0E27005g or YALI0F20702g. KEGG R01196.
- pyruvate + ATP <=> H(+) + ADP + phosphoenolpyruvate in the intracellular. ATP:pyruvate 2-O-phosphotransferase (EC 2.7.1.40), encoded by YALI0F09185g or YALI0F09229g. KEGG R00200.
- H2O + phosphoenolpyruvate <=> 2-phospho-D-glycerate in the intracellular. 2-phospho-D-glycerate hydro-lyase (phosphoenolpyruvate-forming) (EC 4.2.1.11), encoded by YALI0F16819g. KEGG R00658.
- 3-phospho-D-glycerate <=> 2-phospho-D-glycerate in the intracellular. 2-Phospho-D-glycerate 2,3-phosphomutase (EC 5.4.2.1, 5.4.2.4), encoded by YALI0B02728g or YALI0D09229g or YALI0D16445g. KEGG R01518.
- H(+) + CO(2) + phosphoenolpyruvate + IDP <=> ITP(3-) + oxaloacetate in the intracellular. ITP:oxaloacetate carboxy-lyase (adding ITP; phosphoenolpyruvate-forming) (EC 4.1.1.32, 4.1.1.49), encoded by YALI0C16995g. KEGG R00726.
- H(+) + NADH(2-) + pyruvate <=> (S)-lactate + NAD(+) in the intracellular. (S)-Lactate:NAD+ oxidoreductase (EC 1.1.1.27), encoded by YALI0E21307g. KEGG R00703.
- H(+) + NADH(2-) + acetaldehyde <=> ethanol + NAD(+) in the intracellular. ethanol:NAD+ oxidoreductase (EC 1.1.1.1, 1.1.1.6, 1.1.1.71, 1.1.1.78), encoded by YALI0A15147g or YALI0A16379g or YALI0D25630g or YALI0E17787g or YALI0F09603g. KEGG R00754.
- H(+) + NADPH + acetaldehyde <=> ethanol + NADP(+) in the intracellular. Ethanol:NADP+ oxidoreductase (EC 1.1.1.1, 1.1.1.184, 1.1.1.191, 1.1.1.2, 1.1.1.21, 1.1.1.215, 1.1.1.263, 1.1.1.265, 1.1.1.283, 1.1.1.71, 1.1.1.72, 1.1.1.79, 1.1.1.91), encoded by YALI0A15147g or YALI0A16379g or YALI0D25630g or YALI0E17787g or YALI0F09603g. KEGG R00746.
- 2 H(+) + 2 ferrocytochrome c + acetaldehyde <=> 2 ferricytochrome c + ethanol in the intracellular. ethanol:cytochrome c oxidoreductase (EC 1.1.2.8), encoded by YALI0A15147g or YALI0A16379g or YALI0D25630g or YALI0E17787g or YALI0F09603g. KEGG R05198.
- 2 H(+) + 2 a reduced cytochrome cL + acetaldehyde <=> ethanol + 2 Cytochrome cL in the intracellular. ethanol:cytochrome c oxidoreductase (EC 1.1.2.7), encoded by YALI0A15147g or YALI0A16379g or YALI0D25630g or YALI0E17787g or YALI0F09603g. KEGG R09127.
- H(+) + NADH(2-) + Enzyme N6-(lipoyl)lysine <=> dihydrolipoylprotein + NAD(+) in the intracellular. enzyme N6-(dihydrolipoyl)lysine:NAD+ oxidoreductase (EC 1.8.1.4), encoded by YALI0D20768g or YALI0E16929g or YALI0E33517g or YALI0D08690g or YALI0D23815g or YALI0F05038g or YALI0D10131g or YALI0D23683g or YALI0E27005g or YALI0F20702g. KEGG R07618.
- H(+) + D-fructofuranose 1,6-bisphosphate(4-) + ADP <=> ATP + beta-D-fructofuranose 6-phosphate(2-) in the intracellular. ATP:D-fructose-6-phosphate 1-phosphotransferase (EC 2.7.1.11), encoded by YALI0D16357g or YALI0A15972g. KEGG R00756, R04779.
- H2O + D-fructofuranose 1,6-bisphosphate(4-) <=> beta-D-fructofuranose 6-phosphate(2-) + phosphate in the intracellular. D-Fructose-1,6-bisphosphate 1-phosphohydrolase (EC 3.1.3.11), encoded by YALI0A15972g or YALI0D16357g. KEGG R00762, R04780.
- beta-D-fructofuranose 6-phosphate(2-) <=> alpha-D-glucose 6-phosphate(2-) in the intracellular. alpha-D-Glucose 6-phosphate ketol-isomerase (EC 5.3.1.9), encoded by YALI0F07711g. KEGG R02740.
- alpha-D-glucose 6-phosphate(2-) <=> alpha-D-glucose 1-phosphate(2-) in the intracellular. alpha-D-Glucose 1-phosphate 1,6-phosphomutase (EC 5.4.2.10, 5.4.2.2, 5.4.2.5, 5.4.2.6, 5.4.2.8), encoded by YALI0E02090g or YALI0E02244g. KEGG R00959.
- alpha-D-glucose 6-phosphate(2-) <=> beta-D-glucose 6-phosphate(2-) in the intracellular. alpha-D-Glucose 6-phosphate ketol-isomerase (EC 5.1.3.15, 5.3.1.9), encoded by YALI0F07711g or YALI0D07084g. KEGG R02739.
- beta-D-fructofuranose 6-phosphate(2-) <=> beta-D-glucose 6-phosphate(2-) in the intracellular. D-glucose-6-phosphate aldose-ketose-isomerase (EC 5.3.1.9), encoded by YALI0F07711g. KEGG R00771, R03321.
- H(+) + beta-D-glucose 6-phosphate(2-) + ADP <=> beta-D-glucose + ATP in the intracellular. ATP:beta-D-glucose 6-phosphotransferase (EC 2.7.1.1, 2.7.1.2), encoded by YALI0B22308g or YALI0E15488g or YALI0E20207g. KEGG R01600.
- beta-D-glucose + an oligophosphate <=> an oligophosphate + beta-D-glucose 6-phosphate(2-) in the intracellular. Polyphosphate:D-glucose 6-phosphotransferase (EC 2.7.1.63), encoded by YALI0B22308g or YALI0E15488g or YALI0E20207g. KEGG R02187.
- an oligophosphate + alpha-D-glucose <=> an oligophosphate + alpha-D-glucose 6-phosphate(2-) in the intracellular. Polyphosphate:D-glucose 6-phosphotransferase (EC 2.7.1.63), encoded by YALI0B22308g or YALI0E15488g or YALI0E20207g. KEGG R02189.
- H(+) + alpha-D-glucose 6-phosphate(2-) + ADP <=> ATP + alpha-D-glucose in the intracellular. ATP:alpha-D-glucose 6-phosphotransferase (EC 2.7.1.1, 2.7.1.2), encoded by YALI0B22308g or YALI0E15488g or YALI0E20207g. KEGG R01786.
- H2O + alpha-D-glucose 6-phosphate(2-) <=> phosphate + alpha-D-glucose in the intracellular. alpha-D-Glucose 6-phosphate phosphohydrolase (EC 3.1.3.9), encoded by YALI0B22308g or YALI0E15488g or YALI0E20207g. KEGG R01788.
- H(+) + AMP + alpha-D-glucose 6-phosphate(2-) <=> ADP + alpha-D-glucose in the intracellular. ADP:D-glucose 6-phosphotransferase (EC 2.7.1.147), encoded by YALI0B22308g or YALI0E15488g or YALI0E20207g. KEGG R09085.
- H(+) + AMP + beta-D-glucose 6-phosphate(2-) <=> beta-D-glucose + ADP in the intracellular. ADP:D-glucose 6-phosphotransferase (EC 2.7.1.147), encoded by YALI0B22308g or YALI0E15488g or YALI0E20207g. KEGG R09086.
- H(+) + AMP + D-fructofuranose 1,6-bisphosphate(4-) <=> ADP + beta-D-fructofuranose 6-phosphate(2-) in the intracellular. ADP:D-fructose-6-phosphate 1-phosphotransferase (EC 2.7.1.146), encoded by YALI0A15972g or YALI0D16357g. KEGG R05805, R09084.
- 3-phosphonato-D-glyceroyl phosphate(4-) + ADP <=> 3-phospho-D-glycerate + ATP in the intracellular. ATP:3-phospho-D-glycerate 1-phosphotransferase (EC 2.7.2.3), encoded by YALI0D12400g. KEGG R01512.